One subsystem of KBase model GCF_000503895.1, a genome-scale metabolic model of Hyphomicrobium nitrativorans NL23: 7 reactions and 5 genes.
The model file names no subsystems; reactions are grouped by the subsystem or pathway that their identifiers have in BiGG, VMH, KEGG or MetaCyc, so a group may be only a fragment of its pathway.

1. Undecaprenyl-diphosphate phosphohydrolase, EC 3.6.1.27
   H2O + Bactoprenyl diphosphate => Phosphate + 2 H+ + Undecaprenylphosphate  (cytosol)
   Genes: W911_RS03040
   KEGG R05627

2. UDPMurAc(oyl-L-Ala-D-gamma-Glu-L-Lys-D-Ala-D-Ala):undecaprenyl-phosphate phospho-N-acetylmuramoyl-pentapeptide-transferase, EC 2.7.8.13
   Undecaprenylphosphate + UDPMurAc(oyl-L-Ala-D-gamma-Glu-L-Lys-D-Ala-D-Ala) <=> UMP + MurAc(oyl-L-Ala-D-gamma-Glu-L-Lys-D-Ala-D-Ala)-diphospho- undecaprenol  (cytosol)
   Genes: W911_RS15960
   KEGG R05629

3. UDP-N-acetylmuramoyl-L-alanyl-gamma-D-glutamyl-meso-2,6-diaminopimeloyl-D-alanyl-D-alanine:undecaprenyl-phosphate phospho-N-acetylmuramoyl-pentapeptide-transferase, EC 2.7.8.13
   Undecaprenylphosphate + UDP-N-acetylmuramoyl-L-alanyl-D-glutamyl-6-carboxy-L-lysyl-D-alanyl- D-alanine <=> UMP + Undecaprenyl-diphospho-N-acetylmuramoyl-L-alanyl-D-glutamyl-meso-2-6-diaminopimeloyl-D-alanyl-D-alanine  (cytosol)
   Genes: W911_RS15960
   KEGG R05630

4. UDP-N-acetyl-D-glucosamine:undecaprenyl-diphospho-N-acetylmuramoyl-L-alanyl-gamma-D-glutamyl-meso-2,6-diaminopimeloyl-D-alanyl-D-alanine 4-beta-N-acetylglucosaminlytransferase, EC 2.4.1.227
   UDP-N-acetylglucosamine + Undecaprenyl-diphospho-N-acetylmuramoyl-L-alanyl-D-glutamyl-meso-2-6-diaminopimeloyl-D-alanyl-D-alanine <=> UDP + Undecaprenyl-diphospho-N-acetylmuramoyl--N-acetylglucosamine-L-ala-D-glu-meso-2-6-diaminopimeloyl-D-ala-D-ala  (cytosol)
   Genes: W911_RS15945
   KEGG R05032

5. Undecaprenyl-diphospho-N-acetylmuramoyl-(N-acetylglucosamine)-, EC 6.3.1.2
   ATP + NH3 + Undecaprenyl-diphospho-N-acetylmuramoyl--N-acetylglucosamine-L-ala-D-glu-meso-2-6-diaminopimeloyl-D-ala-D-ala => ADP + Phosphate + H+ + Undecaprenyl-diphospho-N-acetylmuramoyl-(N-acetylglucosamine)-L-alanyl-D-glutaminyl-meso-2,6-diaminopimeloyl-D-alanyl-D-alanine  (cytosol)
   Genes: W911_RS10890 and W911_RS09455

6. UDP-N-acetyl-D-glucosamine:N-acetyl-alpha-D-muramyl(oyl-L-Ala-gamma-D-Glu-L-Lys-D-Ala-D-Ala)-diphosphoundecaprenol 4-beta-N-acetylglucosaminlytransferase, EC 2.4.1.227
   UDP-N-acetylglucosamine + MurAc(oyl-L-Ala-D-gamma-Glu-L-Lys-D-Ala-D-Ala)-diphospho- undecaprenol <=> UDP + Undecaprenyl-diphospho-N-acetylmuramoyl-(N-acetylglucosamine)-L-alanyl-gamma-D-glutamyl-L-lysyl-D-alanyl-D-alanine  (cytosol)
   Genes: W911_RS15945
   KEGG R05662

7. Undecaprenyl-diphospho-N-acetylmuramoyl-(N-acetylglucosamine)-L-alanyl-gamma-D-glutamyl-L-lysyl-D-alanyl-D-alanine:ammonia ligase (ADP-forming), EC 6.3.5.-
   ATP + NH3 + Undecaprenyl-diphospho-N-acetylmuramoyl-(N-acetylglucosamine)-L-alanyl-gamma-D-glutamyl-L-lysyl-D-alanyl-D-alanine => ADP + Phosphate + H+ + Undecaprenyl-diphospho-N-acetylmuramoyl-(N-acetylglucosamine)-L-alanyl-D-isoglutaminyl-L-lysyl-D-alanyl-D-alanine  (cytosol)
   Genes: W911_RS10890 and W911_RS09455
   KEGG R05030

Subsystem: Peptidoglycan biosynthesis